# Microbial metabolism in diverse environments - Rhodococcus sp. M8-33 (part 2 of 2)
KEGG pathway rhoq01120
Organism: Rhodococcus sp. M8-33 (Prokaryotes > Bacteria > Actinomycetota > Rhodococcus)
The steps and any description are KEGG's general ones. This genome's genes are matched to them by orthology.
Only part of this genome's gene assignments is listed here.

## Further reactions
L-Glutamate <=> L-Glutamyl-tRNA(Glu). tRNA(Glu) + L-Glutamate + ATP <=> L-Glutamyl-tRNA(Glu) + Diphosphate + AMP (R05578, EC 6.1.1.17). Catalysed by glutamyl-tRNA synthetase: gltX (QWW98_06070), gluQRS (QWW98_19260).
(S)-4-Amino-5-oxopentanoate <=> 5-Aminolevulinate. 5-Aminolevulinate <=> (S)-4-Amino-5-oxopentanoate (R02272, EC 5.4.3.8). Catalysed by glutamate-1-semialdehyde 2,1-aminomutase: hemL (QWW98_08995).
5-Aminolevulinate <=> Porphobilinogen. 2 5-Aminolevulinate <=> Porphobilinogen + 2 H2O (R00036, EC 4.2.1.24). Catalysed by porphobilinogen synthase: hemB (QWW98_09050).
Porphobilinogen <=> Hydroxymethylbilane. 4 Porphobilinogen + H2O <=> Hydroxymethylbilane + 4 Ammonia (R00084, EC 2.5.1.61). Catalysed by hydroxymethylbilane synthase: hemC (QWW98_09060).
Uroporphyrinogen III <=> Precorrin 2. 2 S-Adenosyl-L-methionine + Uroporphyrinogen III <=> 2 S-Adenosyl-L-homocysteine + Precorrin 2 (R03194, EC 2.1.1.107). Catalysed by uroporphyrin-III C-methyltransferase / precorrin-2 dehydrogenase / sirohydrochlorin ferrochelatase: cobA (QWW98_01345).
Precorrin 2 <=> Sirohydrochlorin. Precorrin 2 + NAD+ <=> Sirohydrochlorin + NADH + H+ (R03947, EC 1.3.1.76). Catalysed by uroporphyrin-III C-methyltransferase / precorrin-2 dehydrogenase / sirohydrochlorin ferrochelatase: cobA.
Isocitrate <=> Glyoxylate. Isocitrate <=> Succinate + Glyoxylate (R00479, EC 4.1.3.1). Catalysed by isocitrate/methylisocitrate lyase: aceA (QWW98_09545).
3-Phospho-D-glycerate <=> 3-Phosphonooxypyruvate. 3-Phospho-D-glycerate + NAD+ <=> 3-Phosphonooxypyruvate + NADH + H+ (R01513, EC 1.1.1.95). Catalysed by D-3-phosphoglycerate dehydrogenase / 2-oxoglutarate reductase: serA (QWW98_06090).
L-Serine <=> 5,10-Methylenetetrahydromethanopterin. L-Serine + 5,6,7,8-Tetrahydromethanopterin <=> 5,10-Methylenetetrahydromethanopterin + Glycine + H2O (R09099, EC 2.1.2.1). Catalysed by glycine hydroxymethyltransferase: glyA.
alpha-D-Glucose 6-phosphate <=> beta-D-Fructose 6-phosphate (R02740, EC 5.3.1.9). Catalysed by glucose-6-phosphate isomerase: pgi.
Toluate <=> cis-1,2-Dihydroxy-4-methylcyclohexa-3,5-diene-1-carboxylate. Toluate + Oxygen + NADPH + H+ <=> cis-1,2-Dihydroxy-4-methylcyclohexa-3,5-diene-1-carboxylate + NADP+ (R05291, EC 1.14.12.-). Catalysed by benzoate/toluate 1,2-dioxygenase subunit alpha: benA; benzoate/toluate 1,2-dioxygenase subunit beta: benB; benzoate/toluate 1,2-dioxygenase reductase component: benC.
3,4-Dihydroxybenzoate <=> 3-Carboxy-cis,cis-muconate. 3,4-Dihydroxybenzoate + Oxygen <=> 3-Carboxy-cis,cis-muconate (R01631, EC 1.13.11.3). Catalysed by protocatechuate 3,4-dioxygenase, alpha subunit: pcaG (QWW98_01015), pcaG (QWW98_14715); protocatechuate 3,4-dioxygenase, beta subunit: pcaH (QWW98_01020), pcaH (QWW98_14710).
Benzoate <=> (1R,6S)-1,6-Dihydroxycyclohexa-2,4-diene-1-carboxylate. Benzoate + NADPH + H+ + Oxygen <=> (1R,6S)-1,6-Dihydroxycyclohexa-2,4-diene-1-carboxylate + NADP+ (R05622, EC 1.14.12.10). Catalysed by benzoate/toluate 1,2-dioxygenase subunit alpha: benA; benzoate/toluate 1,2-dioxygenase subunit beta: benB; benzoate/toluate 1,2-dioxygenase reductase component: benC.
Formaldehyde <=> Formate. 2 Formaldehyde + H2O <=> Formate + Methanol (R00614, EC 1.2.98.1). Catalysed by formaldehyde dismutase / methanol dehydrogenase: mdo (QWW98_08440).
Methylamine <=> N-Methyl-L-glutamate. Methylamine + L-Glutamate <=> Ammonia + N-Methyl-L-glutamate (R01586, EC 2.1.1.21). Catalysed by methylamine---glutamate N-methyltransferase subunit B: QWW98_00685.
Ectoine <=> 5-Hydroxyectoine. Ectoine + 2-Oxoglutarate + Oxygen <=> 5-Hydroxyectoine + Succinate + CO2 (R08050, EC 1.14.11.55). Catalysed by ectoine hydroxylase: thpD (QWW98_23535).
3-Hydroxypimeloyl-CoA <=> 3-Oxopimeloyl-CoA. 3-Hydroxypimeloyl-CoA + NAD+ <=> 3-Oxopimeloyl-CoA + NADH + H+ (R05305, EC 1.1.1.35). Catalysed by 3-hydroxyacyl-CoA dehydrogenase / enoyl-CoA hydratase / 3-hydroxybutyryl-CoA epimerase: QWW98_19600.
3-Oxopimeloyl-CoA <=> Glutaryl-CoA. 3-Oxopimeloyl-CoA + CoA <=> Glutaryl-CoA + Acetyl-CoA (R05586, EC 2.3.1.16). Catalysed by acetyl-CoA acyltransferase: QWW98_27875.
Xanthine <=> Urate. Xanthine + NAD+ + H2O <=> Urate + NADH + H+ (R02103, EC 1.17.1.4). Catalysed by xanthine dehydrogenase YagR molybdenum-binding subunit: QWW98_06355.
Urate <=> 5-Hydroxyisourate. Urate + Oxygen + H2O <=> 5-Hydroxyisourate + Hydrogen peroxide (R02106, EC 1.7.3.3). Catalysed by urate oxidase: pucL (QWW98_16000).
5-Hydroxyisourate <=> 5-Hydroxy-2-oxo-4-ureido-2,5-dihydro-1H-imidazole-5-carboxylate. 5-Hydroxyisourate + H2O <=> 5-Hydroxy-2-oxo-4-ureido-2,5-dihydro-1H-imidazole-5-carboxylate (R06601, EC 3.5.2.17). Catalysed by 5-hydroxyisourate hydrolase: uraH (QWW98_16005).
(S)-Allantoin <=> Allantoate. (S)-Allantoin + H2O <=> Allantoate (R02425, EC 3.5.2.5). Catalysed by allantoinase: allB (QWW98_15900).
Allantoate <=> (S)-Ureidoglycolate + Urea. Allantoate + H2O <=> (S)-Ureidoglycolate + Urea (R02422, EC 3.5.3.4). Catalysed by allantoicase: alc (QWW98_15905).
1,3,7-Trimethyluric acid <=> 3,6,8-Trimethylallantoin. 1,3,7-Trimethyluric acid + Oxygen + 2 H2O <=> 3,6,8-Trimethylallantoin + CO2 + Hydrogen peroxide (R07981, EC 1.7.3.3). Catalysed by urate oxidase: pucL.
Acrylamide <=> Acrylonitrile. Acrylamide <=> Acrylonitrile + H2O (R05379, EC 4.2.1.84). Catalysed by nitrile hydratase subunit alpha: nthA (QWW98_21825), nthA (QWW98_28180); nitrile hydratase subunit beta: nthB (QWW98_21830), nthB (QWW98_28175).
3'-Phosphoadenylyl sulfate <=> Adenylyl sulfate. 3'-Phosphoadenylyl sulfate + H2O <=> Adenylyl sulfate + Orthophosphate (R00508, EC 3.1.3.7). Catalysed by 3'(2'), 5'-bisphosphate nucleotidase: QWW98_28015.
Thiosulfate <=> Sulfite. Thiosulfate + Cyanide ion <=> Sulfite + Thiocyanate (R01931, EC 2.8.1.1). Catalysed by thiosulfate/3-mercaptopyruvate sulfurtransferase: QWW98_22755.
O-Phospho-L-serine <=> L-Serine. O-Phospho-L-serine + H2O <=> L-Serine + Orthophosphate (R00582, EC 3.1.3.3). Catalysed by phosphoserine phosphatase: serB (QWW98_06310).
Ethanol <=> Acetaldehyde. Ethanol + NADP+ <=> Acetaldehyde + NADPH + H+ (R00746, EC 1.1.1.2). Catalysed by alcohol dehydrogenase (NADP+): QWW98_09530, QWW98_11095.
Ethanol <=> Acetaldehyde. Ethanol + NAD+ <=> Acetaldehyde + NADH + H+ (R00754, EC 1.1.1.1). Catalysed by acetaldehyde dehydrogenase / alcohol dehydrogenase: adhE.
D-Fructose 1-phosphate <=> Glycerone phosphate. D-Fructose 1-phosphate <=> Glycerone phosphate + D-Glyceraldehyde (R02568, EC 4.1.2.13). Catalysed by fructose-bisphosphate aldolase, class II: fbaA.
D-Glucose 1-phosphate <=> alpha-D-Glucose 6-phosphate (R00959, EC 5.4.2.2). Catalysed by phosphoglucomutase: pgm (QWW98_06525).
Butanal <=> Butanoyl-CoA. Butanal + CoA + NAD+ <=> Butanoyl-CoA + NADH + H+ (R01172, EC 1.2.1.10). Catalysed by acetaldehyde dehydrogenase / alcohol dehydrogenase: adhE; acetaldehyde dehydrogenase: QWW98_12165.
2-Deoxy-5-keto-D-gluconic acid <=> 2-Deoxy-5-keto-D-gluconic acid 6-phosphate. 2-Deoxy-5-keto-D-gluconic acid + ATP <=> 2-Deoxy-5-keto-D-gluconic acid 6-phosphate + ADP (R05661, EC 2.7.1.92). Catalysed by 5-dehydro-2-deoxygluconokinase: iolC (QWW98_21775).
Cholesterol <=> Cholest-4-en-3-one. Cholesterol + Oxygen <=> Cholest-4-en-3-one + Hydrogen peroxide (R01459, EC 1.1.3.6). Catalysed by cholesterol oxidase: QWW98_07660.
Pyridoxamine <=> Pyridoxal. Pyridoxamine + H2O + Oxygen <=> Pyridoxal + Ammonia + Hydrogen peroxide (R01710, EC 1.4.3.5). Catalysed by pyridoxamine 5'-phosphate oxidase: pdxH (QWW98_23755).
Pyridoxine <=> Pyridoxal. Pyridoxine + Oxygen <=> Pyridoxal + Hydrogen peroxide (R01711, EC 1.4.3.5). Catalysed by pyridoxamine 5'-phosphate oxidase: pdxH.
L-Homoserine <=> O-Phospho-L-homoserine. ATP + L-Homoserine <=> ADP + O-Phospho-L-homoserine (R01771, EC 2.7.1.39). Catalysed by homoserine kinase: thrB (QWW98_28070).
O-Phospho-L-homoserine <=> L-Threonine. O-Phospho-L-homoserine + H2O <=> L-Threonine + Orthophosphate (R01466, EC 4.2.3.1). Catalysed by threonine synthase: thrC (QWW98_28065).
N-Succinyl-LL-2,6-diaminoheptanedioate <=> LL-2,6-Diaminoheptanedioate. N-Succinyl-LL-2,6-diaminoheptanedioate + H2O <=> Succinate + LL-2,6-Diaminoheptanedioate (R02734, EC 3.5.1.18). Catalysed by succinyl-diaminopimelate desuccinylase: dapE (QWW98_26300).
LL-2,6-Diaminoheptanedioate <=> meso-2,6-Diaminoheptanedioate (R02735, EC 5.1.1.7). Catalysed by diaminopimelate epimerase: dapF (QWW98_01730).
meso-2,6-Diaminoheptanedioate <=> L-Lysine. meso-2,6-Diaminoheptanedioate <=> L-Lysine + CO2 (R00451, EC 4.1.1.20). Catalysed by diaminopimelate decarboxylase: lysA (QWW98_28055).
D-Fructose <=> D-Fructose 1-phosphate. Protein N(pi)-phospho-L-histidine + D-Fructose <=> Protein histidine + D-Fructose 1-phosphate (R03232, EC 2.7.1.202). Catalysed by fructose PTS system EIIBC or EIIC component: QWW98_01750.
2-Carboxy-2,5-dihydro-5-oxofuran-2-acetate <=> 2-Oxo-2,3-dihydrofuran-5-acetate. 2-Carboxy-2,5-dihydro-5-oxofuran-2-acetate <=> 2-Oxo-2,3-dihydrofuran-5-acetate + CO2 (R03470, EC 4.1.1.44). Catalysed by 3-oxoadipate enol-lactonase / 4-carboxymuconolactone decarboxylase: pcaD.
3-Hydroxy-3-(4-methylpent-3-en-1-yl)glutaryl-CoA <=> 7-Methyl-3-oxo-6-octenoyl-CoA. 3-Hydroxy-3-(4-methylpent-3-en-1-yl)glutaryl-CoA <=> 7-Methyl-3-oxo-6-octenoyl-CoA + Acetate (R08090, EC 4.1.3.4). Catalysed by hydroxymethylglutaryl-CoA lyase: QWW98_26800.
7-Methyl-3-oxo-6-octenoyl-CoA <=> 5-Methylhex-4-enoyl-CoA + Acetyl-CoA. 7-Methyl-3-oxo-6-octenoyl-CoA + CoA <=> 5-Methylhex-4-enoyl-CoA + Acetyl-CoA (R08091, EC 2.3.1.16). Catalysed by acetyl-CoA acyltransferase: QWW98_27875.
(2E)-5-Methylhexa-2,4-dienoyl-CoA <=> 3-Hydroxy-5-methylhex-4-enoyl-CoA. (2E)-5-Methylhexa-2,4-dienoyl-CoA + H2O <=> 3-Hydroxy-5-methylhex-4-enoyl-CoA (R08093, EC 4.2.1.17). Catalysed by enoyl-CoA hydratase: QWW98_06285, QWW98_27970; 3-hydroxyacyl-CoA dehydrogenase / enoyl-CoA hydratase / 3-hydroxybutyryl-CoA epimerase: QWW98_19600.
3-Hydroxy-5-methylhex-4-enoyl-CoA <=> 5-Methyl-3-oxo-4-hexenoyl-CoA. 3-Hydroxy-5-methylhex-4-enoyl-CoA + NAD+ <=> 5-Methyl-3-oxo-4-hexenoyl-CoA + NADH + H+ (R08094, EC 1.1.1.35). Catalysed by 3-hydroxyacyl-CoA dehydrogenase / enoyl-CoA hydratase / 3-hydroxybutyryl-CoA epimerase: QWW98_19600.
5-Methyl-3-oxo-4-hexenoyl-CoA <=> 3-Methylcrotonyl-CoA. 5-Methyl-3-oxo-4-hexenoyl-CoA + CoA <=> 3-Methylcrotonyl-CoA + Acetyl-CoA (R08095, EC 2.3.1.16). Catalysed by acetyl-CoA acyltransferase: QWW98_27875.
O-Phospho-L-serine <=> 3-Phosphonooxypyruvate. O-Phospho-L-serine + 2-Oxoglutarate <=> 3-Phosphonooxypyruvate + L-Glutamate (R04173, EC 2.6.1.52). Catalysed by phosphoserine aminotransferase: serC (QWW98_23745).
2,3,4,5-Tetrahydrodipicolinate <=> (2S,4S)-4-Hydroxy-2,3,4,5-tetrahydrodipicolinate. 2,3,4,5-Tetrahydrodipicolinate + NAD+ + H2O <=> (2S,4S)-4-Hydroxy-2,3,4,5-tetrahydrodipicolinate + NADH + H+ (R04198, EC 1.17.1.8). Catalysed by 4-hydroxy-tetrahydrodipicolinate reductase: dapB (QWW98_01510).
2,3,4,5-Tetrahydrodipicolinate <=> (2S,4S)-4-Hydroxy-2,3,4,5-tetrahydrodipicolinate. 2,3,4,5-Tetrahydrodipicolinate + NADP+ + H2O <=> (2S,4S)-4-Hydroxy-2,3,4,5-tetrahydrodipicolinate + NADPH + H+ (R04199, EC 1.17.1.8). Catalysed by 4-hydroxy-tetrahydrodipicolinate reductase: dapB.
2,3,4,5-Tetrahydrodipicolinate <=> N-Succinyl-2-L-amino-6-oxoheptanedioate. Succinyl-CoA + 2,3,4,5-Tetrahydrodipicolinate + H2O <=> CoA + N-Succinyl-2-L-amino-6-oxoheptanedioate (R04365, EC 2.3.1.117). Catalysed by 2,3,4,5-tetrahydropyridine-2,6-dicarboxylate N-succinyltransferase: dapD (QWW98_26295).
N-Succinyl-LL-2,6-diaminoheptanedioate <=> N-Succinyl-2-L-amino-6-oxoheptanedioate. N-Succinyl-LL-2,6-diaminoheptanedioate + 2-Oxoglutarate <=> N-Succinyl-2-L-amino-6-oxoheptanedioate + L-Glutamate (R04475, EC 2.6.1.17). Catalysed by N-succinyldiaminopimelate aminotransferase: QWW98_23555.
Chloroacetaldehyde <=> Chloroacetic acid. Chloroacetaldehyde + NAD+ + H2O <=> Chloroacetic acid + NADH + H+ (R05286, EC 1.2.1.3). Catalysed by aldehyde dehydrogenase (NAD+): QWW98_12640, QWW98_15055, QWW98_22920, QWW98_23035, QWW98_27640.
trans-3-Chloro-2-propene-1-ol <=> trans-3-Chloroallyl aldehyde. trans-3-Chloro-2-propene-1-ol + NAD+ <=> trans-3-Chloroallyl aldehyde + NADH + H+ (R05233, EC 1.1.1.1). Catalysed by acetaldehyde dehydrogenase / alcohol dehydrogenase: adhE.
trans-3-Chloroallyl aldehyde <=> trans-3-Chloroacrylic acid. trans-3-Chloroallyl aldehyde + H2O <=> trans-3-Chloroacrylic acid + 2 H+ (R05237, EC 1.2.1.3). Catalysed by aldehyde dehydrogenase (NAD+): QWW98_12640, QWW98_15055, QWW98_22920, QWW98_23035, QWW98_27640.
cis-3-Chloro-2-propene-1-ol <=> cis-3-Chloroallyl aldehyde. cis-3-Chloro-2-propene-1-ol + NAD+ <=> cis-3-Chloroallyl aldehyde + NADH + H+ (R05234, EC 1.1.1.1). Catalysed by acetaldehyde dehydrogenase / alcohol dehydrogenase: adhE.
cis-3-Chloroallyl aldehyde <=> cis-3-Chloroacrylic acid. cis-3-Chloroallyl aldehyde + H2O <=> cis-3-Chloroacrylic acid + 2 H+ (R05238, EC 1.2.1.3). Catalysed by aldehyde dehydrogenase (NAD+): QWW98_12640, QWW98_15055, QWW98_22920, QWW98_23035, QWW98_27640.
Benzoylacetyl-CoA <=> Benzoyl-CoA. Benzoylacetyl-CoA + CoA <=> Benzoyl-CoA + Acetyl-CoA (R05506, EC 2.3.1.16). Catalysed by acetyl-CoA acyltransferase: QWW98_27875.
Phenylpropanoate <=> cis-3-(Carboxy-ethyl)-3,5-cyclo-hexadiene-1,2-diol. Phenylpropanoate + Oxygen + NADH + H+ <=> cis-3-(Carboxy-ethyl)-3,5-cyclo-hexadiene-1,2-diol + NAD+ (R06782, EC 1.14.12.19). Catalysed by 3-phenylpropionate/trans-cinnamate dioxygenase ferredoxin component: QWW98_19535.
4-Chlorocatechol <=> 3-Chloro-cis,cis-muconate. 4-Chlorocatechol + Oxygen <=> 3-Chloro-cis,cis-muconate (R04258, EC 1.13.11.1). Catalysed by catechol 1,2-dioxygenase: catA.
Urea-1-carboxylate <=> CO2. Urea-1-carboxylate + H2O <=> 2 CO2 + 2 Ammonia (R00005, EC 3.5.1.54). Catalysed by allophanate hydrolase: atzF (QWW98_09610).
1-Hydroxymethylnaphthalene <=> 1-Naphthaldehyde. 1-Hydroxymethylnaphthalene + NAD+ <=> 1-Naphthaldehyde + NADH + H+ (R06917, EC 1.1.1.1). Catalysed by acetaldehyde dehydrogenase / alcohol dehydrogenase: adhE.
(2-Naphthyl)methanol <=> 2-Naphthaldehyde. (2-Naphthyl)methanol + NAD+ <=> 2-Naphthaldehyde + NADH + H+ (R06927, EC 1.1.1.1). Catalysed by acetaldehyde dehydrogenase / alcohol dehydrogenase: adhE.
Phenylacetonitrile <=> 2-Phenylacetamide. Phenylacetonitrile + H2O <=> 2-Phenylacetamide (R07854, EC 4.2.1.84). Catalysed by nitrile hydratase subunit alpha: nthA; nitrile hydratase subunit beta: nthB.
Bromoxynil <=> 3,5-Dibromo-4-hydroxybenzamide. Bromoxynil + H2O <=> 3,5-Dibromo-4-hydroxybenzamide (R07780, EC 4.2.1.84). Catalysed by nitrile hydratase subunit alpha: nthA; nitrile hydratase subunit beta: nthB.
Thiobenzamide <=> Thiobenzamide S-oxide. Thiobenzamide + Oxygen + NADPH + H+ <=> Thiobenzamide S-oxide + NADP+ + H2O (R07836, EC 1.14.13.-). Catalysed by monooxygenase: QWW98_13285.
Thiobenzamide S-oxide <=> Thiobenzamide S,S-dioxide. Thiobenzamide S-oxide + NADPH + H+ + Oxygen <=> Thiobenzamide S,S-dioxide + NADP+ + H2O (R07837, EC 1.14.13.-). Catalysed by monooxygenase: QWW98_13285.
Benzonitrile <=> Benzamide. Benzonitrile + H2O <=> Benzamide (R05596, EC 4.2.1.84). Catalysed by nitrile hydratase subunit alpha: nthA; nitrile hydratase subunit beta: nthB.
2-Fluorobenzoate <=> 2-Fluorocyclohexadiene-cis,cis-1,2-diol-1-carboxylate. 2-Fluorobenzoate + NADH + H+ + Oxygen <=> 2-Fluorocyclohexadiene-cis,cis-1,2-diol-1-carboxylate + NAD+ (R08100, EC 1.14.12.10). Catalysed by benzoate/toluate 1,2-dioxygenase subunit alpha: benA; benzoate/toluate 1,2-dioxygenase subunit beta: benB; benzoate/toluate 1,2-dioxygenase reductase component: benC.
2-Fluorobenzoate <=> 6-Fluorocyclohexadiene-cis,cis-1,2-diol-1-carboxylate. 2-Fluorobenzoate + NADH + H+ + Oxygen <=> 6-Fluorocyclohexadiene-cis,cis-1,2-diol-1-carboxylate + NAD+ (R08101, EC 1.14.12.10). Catalysed by benzoate/toluate 1,2-dioxygenase subunit alpha: benA; benzoate/toluate 1,2-dioxygenase subunit beta: benB; benzoate/toluate 1,2-dioxygenase reductase component: benC.
3-Fluorocatechol <=> 2-Fluoro-cis,cis-muconate. 3-Fluorocatechol + Oxygen <=> 2-Fluoro-cis,cis-muconate (R08114, EC 1.13.11.1). Catalysed by catechol 1,2-dioxygenase: catA.
4-Fluorocatechol <=> 3-Fluoro-cis,cis-muconate. 4-Fluorocatechol + Oxygen <=> 3-Fluoro-cis,cis-muconate (R08115, EC 1.13.11.1). Catalysed by catechol 1,2-dioxygenase: catA.
3-Fluorobenzoate <=> 3-Fluorocyclohexadiene-cis,cis-1,2-diol-1-carboxylate. 3-Fluorobenzoate + NADH + Oxygen + H+ <=> 3-Fluorocyclohexadiene-cis,cis-1,2-diol-1-carboxylate + NAD+ (R08108, EC 1.14.12.10). Catalysed by benzoate/toluate 1,2-dioxygenase subunit alpha: benA; benzoate/toluate 1,2-dioxygenase subunit beta: benB; benzoate/toluate 1,2-dioxygenase reductase component: benC.
3-Fluorobenzoate <=> 5-Fluorocyclohexadiene-cis,cis-1,2-diol-1-carboxylate. 3-Fluorobenzoate + NADH + H+ + Oxygen <=> 5-Fluorocyclohexadiene-cis,cis-1,2-diol-1-carboxylate + NAD+ (R08109, EC 1.14.12.10). Catalysed by benzoate/toluate 1,2-dioxygenase subunit alpha: benA; benzoate/toluate 1,2-dioxygenase subunit beta: benB; benzoate/toluate 1,2-dioxygenase reductase component: benC.
4-Fluorobenzoate <=> 4-Fluorocyclohexadiene-cis,cis-1,2-diol-1-carboxylate. 4-Fluorobenzoate + NADH + H+ + Oxygen <=> 4-Fluorocyclohexadiene-cis,cis-1,2-diol-1-carboxylate + NAD+ (R08110, EC 1.14.12.10). Catalysed by benzoate/toluate 1,2-dioxygenase subunit alpha: benA; benzoate/toluate 1,2-dioxygenase subunit beta: benB; benzoate/toluate 1,2-dioxygenase reductase component: benC.
Tetrachlorocatechol <=> Tetrachloro-cis,cis-muconate. Tetrachlorocatechol + Oxygen <=> Tetrachloro-cis,cis-muconate (R09134, EC 1.13.11.1). Catalysed by catechol 1,2-dioxygenase: catA.
3,24-Dioxocholest-4-en-26-oyl-CoA <=> 3-Oxochol-4-en-24-oyl-CoA. 3,24-Dioxocholest-4-en-26-oyl-CoA + CoA <=> 3-Oxochol-4-en-24-oyl-CoA + Propanoyl-CoA (R13467, EC 2.3.1.16). Catalysed by acetyl-CoA acyltransferase: QWW98_27875.
3,22-Dioxochol-4-en-24-oyl-CoA <=> 3-Oxopregnene-20-carboxyl-CoA. 3,22-Dioxochol-4-en-24-oyl-CoA + CoA <=> 3-Oxopregnene-20-carboxyl-CoA + Acetyl-CoA (R13471, EC 2.3.1.16). Catalysed by acetyl-CoA acyltransferase: QWW98_27875.
3-Oxo-4,17-pregnadiene-20-carboxyl-CoA <=> 17-Hydroxy-3-oxo-4-pregnene-20-carboxyl-CoA. 3-Oxo-4,17-pregnadiene-20-carboxyl-CoA + H2O <=> 17-Hydroxy-3-oxo-4-pregnene-20-carboxyl-CoA (R13473, EC 4.2.1.-). Catalysed by 3-oxo-4,17-pregnadiene-20-carboxyl-CoA hydratase beta subunit: QWW98_12035, QWW98_21080.
3-[(3aS,4S,5R,7aS)-5-Hydroxy-7a-methyl-1-oxooctahydro-1H-inden-4-yl]-3-oxopropanoyl-CoA <=> (3aS,4S,5R,7aS)-5-Hydroxy-7a-methyl-1-oxooctahydro-1H-indene-4-carboxyl-CoA + Acetyl-CoA. 3-[(3aS,4S,5R,7aS)-5-Hydroxy-7a-methyl-1-oxooctahydro-1H-inden-4-yl]-3-oxopropanoyl-CoA + CoA <=> (3aS,4S,5R,7aS)-5-Hydroxy-7a-methyl-1-oxooctahydro-1H-indene-4-carboxyl-CoA + Acetyl-CoA (R13479, EC 2.3.1.16). Catalysed by acetyl-CoA acyltransferase: QWW98_27875.
9-Carboxy-6-methyl-3,7-dioxononanoyl-CoA <=> 7-Carboxy-4-methyl-5-oxoheptanoyl-CoA. 9-Carboxy-6-methyl-3,7-dioxononanoyl-CoA + CoA <=> 7-Carboxy-4-methyl-5-oxoheptanoyl-CoA + Acetyl-CoA (R13483, EC 2.3.1.16). Catalysed by acetyl-CoA acyltransferase: QWW98_27875.

## Other genes on the map
sfnG (QWW98_16485): dimethylsulfone monooxygenase [K17228; EC 1.14.14.35]

## Modules complete in this genome
Ectoine biosynthesis, aspartate => ectoine (M00033)
Pentose phosphate pathway, oxidative phase, glucose-6P => ribulose-5P (M00006)
Pentose phosphate pathway, non-oxidative phase, fructose-6P => ribose-5P (M00007)
Entner-Doudoroff pathway, glucose-6P => glyceraldehyde-3P + pyruvate (M00008)
Assimilatory sulfate reduction, sulfate => H2S (M00176)
Dissimilatory nitrate reduction, nitrate => ammonia (M00530)
Benzoate degradation, benzoate => catechol / methylbenzoate => methylcatechol (M00551)
Phosphate acetyltransferase-acetate kinase pathway, acetyl-CoA => acetate (M00579)
CAM (Crassulacean acid metabolism), dark (M00168)
